Staphylococcus_aureus_subsp._aureus_MSSA476_SEED_model (yw595/SEED): Glycerolipid and Glycerophospholipid Metabolism in Bacteria
Organism: Staphylococcus aureus subsp. aureus MSSA476
3 reactions and 7 genes.

- NAD + Glycerol <-> NADH + H+ + D-Glyceraldehyde in the cytosol. Glycerol:NAD+ oxidoreductase (EC 1.1.1.2), encoded by (peg.112) or (peg.566) or (peg.2240).
- H2O + NAD + D-Glyceraldehyde <-> NADH + 2 H+ + Glycerate in the cytosol. D-Glyceraldehyde:NAD+ oxidoreductase (EC 1.2.1.3), encoded by (peg.1828) or (peg.2002).
- ATP + Glycerate <-> ADP + 3-Phosphoglycerate in the cytosol. ATP:(R)-glycerate 3-phosphotransferase (EC 2.7.1.31), encoded by (peg.2302) or (peg.702).

Genes: peg.2302, peg.702, peg.1828, peg.2002, peg.112, peg.566, peg.2240